Exchange and demand reactions in Lactobacillus amylolyticus DSM 11664
Subsystem of Lactobacillus amylolyticus DSM 11664 (Tjmoutinho/Lactobacillus), a genome-scale metabolic model of Lactobacillus amylolyticus DSM 11664. It holds 89 reactions.

Boundary reactions, extracellular, both ways: L-methionine R-oxide; Pb; Glycine; H+; L-alanylglycine; ala-L-Thr-L; ala-L-glu-L; Salicin; Cd2+; GLUM; D-Fructose; Glycerol-3-phosphate; H2O; Cu2+; D-Mannitol; Cys-Gly; NH3; Maltose; Gly-Met; Phosphate; L-Methionine; Zn2+; ala-L-asp-L; Sucrose; Dulcose; Gly-Phe; D-Serine; L-Serine; D-Methionine; N-Acetyl-D-glucosamine; Gly-Cys; Ursin; XAN; Gly-Gln; Riboflavin; Sorbitol; D-Alanine; Mg; D-Mannose; Gly-Tyr; fe3; Na+; Mn2+; Co2+; L-Methionine S-oxide; Hg2+; Ala-Leu; gly-asp-L; D-Glucose; TRHL; HYXN; gly-pro-L; Gly-Leu; O2; gly-glu-L; Ala-Gln; Uracil; L-Glutamine; met-L-ala-L; gly-asn-L; K+; Ala-His; Thiamin; CELB; CO2; Adenosine; Ca2+; dGTP; meso-2,6-Diaminopimelate; CoA; Thymidine; NADP; Cobinamide; Heme; Guanosine; L-Tryptophan; L-Arginine; Cl-; Putrescine; Deoxyadenosine; L-Lysine; Menaquinone 7; Spermidine; Sulfate; L-Valine; L-Isoleucine; Folate; ocdca.
Boundary reactions, cytosol, both ways: Biomass.